Pyruvate metabolism in an organism or community that the file does not name
Subsystem of YH_bin_16_pep (JianfengLiu1/Biohydrogen_GEMs_iMeta), a genome-scale metabolic model of an organism or community that the file does not name. It holds 9 reactions and 14 genes.
The model file names no subsystems; reactions are grouped by the subsystem or pathway that their identifiers have in BiGG, VMH, KEGG or MetaCyc, so a group may be only a fragment of its pathway.

1. Acetate kinase, EC 2.7.2.1, 2.7.2.15
   Acetate + ATP ⇌ Acetyl phosphate + ADP  (cytosol)
   Genes: YH_bin_16_GM001447
   Rhea 11352, 11353; KEGG R00315; MetaNetX MNXR95269

2. Phosphotransacetylase, EC 2.3.1.8
   Acetyl-CoA + Phosphate ⇌ Acetyl phosphate + CoA  (cytosol)
   Genes: YH_bin_16_GM000708
   Rhea 19521, 19522; KEGG R00230; MetaNetX MNXR103319

3. Acetyl-CoA synthetase, EC 6.2.1.1
   Acetate + ATP + CoA → Acetyl-CoA + AMP + Diphosphate  (cytosol)
   Genes: YH_bin_16_GM001153
   Rhea 23176, 23177; KEGG R00235; MetaNetX MNXR95413

4. Alcohol dehydrogenase (ethanol), EC 1.1.1.1, 1.1.1.71
   Ethanol + NAD+ ⇌ Acetaldehyde + H+ + NADH  (cytosol)
   Genes: YH_bin_16_GM001503
   Rhea 25290, 25291; KEGG R00754; MetaNetX MNXR95725

5. Lactate racemase, EC 5.1.2.1
   L-Lactate ⇌ D-Lactate  (cytosol)
   Genes: YH_bin_16_GM000116
   Rhea 10960, 10961; KEGG R01450; MetaNetX MNXR101281

6. Sodium transport out via ABC system, EC 3.6.3.15, 3.6.3.7
   ATP [cytosol] + H2O [cytosol] + Sodium [cytosol] → ADP [cytosol] + H+ [cytosol] + Sodium [extracellular space] + Phosphate [cytosol]
   Genes: YH_bin_16_GM001045 and YH_bin_16_GM001049 and YH_bin_16_GM001050 and YH_bin_16_GM001051
   Rhea 14633, 14634; MetaNetX MNXR101802

7. Oxaloacetate decarboxylase, EC 1.1.1.38, 1.1.1.40, 4.1.1.3
   H+ + Oxaloacetate → CO2 + Pyruvate  (cytosol)
   Genes: YH_bin_16_GM001079 or YH_bin_16_GM001279 or (YH_bin_16_GM001079 and YH_bin_16_GM001318)
   Rhea 15641, 15642; KEGG R00217; MetaNetX MNXR102097

8. Pyruvate formate lyase, EC 2.3.1.54
   CoA + Pyruvate → Acetyl-CoA + Formate  (cytosol)
   Genes: YH_bin_16_GM000520 or YH_bin_16_GM000521
   Rhea 11844, 11845; KEGG R00212; MetaNetX MNXR102514

9. Oxaloacetate decarboxylase sodium pump
   H+ [cytosol] + 2 Sodium [cytosol] + Oxaloacetate [cytosol] → CO2 [cytosol] + 2 Sodium [periplasm] + Pyruvate [cytosol]
   Genes: YH_bin_16_GM001079
   MetaNetX MNXR102098

Genes: YH_bin_16_GM001447, YH_bin_16_GM001153, YH_bin_16_GM001503, YH_bin_16_GM000116, YH_bin_16_GM001045, YH_bin_16_GM001049, YH_bin_16_GM001050, YH_bin_16_GM001051, YH_bin_16_GM001079, YH_bin_16_GM001279, YH_bin_16_GM001318, YH_bin_16_GM000520, YH_bin_16_GM000521, YH_bin_16_GM000708